Pathway: Glycine, serine and threonine metabolism - Pasteurella multocida subsp. multocida 3480
KEGG pathway pul00260
Organism: Pasteurella multocida subsp. multocida 3480 (Prokaryotes > Bacteria > other Gammaproteobacteria > Pasteurella)
The steps and any description are KEGG's general ones. This genome's genes are matched to them by orthology.
Class: Metabolism > Amino acid metabolism

[Threonine biosynthesis, aspartate => homoserine => threonine (module M00018, complete in this genome)]
(1) L-Aspartate => 4-Phospho-L-aspartate. ATP + L-Aspartate <=> ADP + 4-Phospho-L-aspartate (R00480, EC 2.7.2.4). Catalysed by aspartate kinase: NT08PM_0313; bifunctional aspartokinase / homoserine dehydrogenase 1: NT08PM_1223.
(2) 4-Phospho-L-aspartate => L-Aspartate 4-semialdehyde. L-Aspartate 4-semialdehyde + Orthophosphate + NADP+ <=> 4-Phospho-L-aspartate + NADPH + H+ (R02291, EC 1.2.1.11). Catalysed by aspartate-semialdehyde dehydrogenase: NT08PM_1969.
(3) L-Aspartate 4-semialdehyde <=> L-Homoserine. L-Homoserine + NAD+ <=> L-Aspartate 4-semialdehyde + NADH + H+ (R01773, EC 1.1.1.3). Catalysed by bifunctional aspartokinase / homoserine dehydrogenase 1: NT08PM_1223. Alternatively: L-Homoserine + NADP+ <=> L-Aspartate 4-semialdehyde + NADPH + H+ (R01775, EC 1.1.1.3). Catalysed by bifunctional aspartokinase / homoserine dehydrogenase 1: NT08PM_1223.
(4) L-Homoserine => O-Phospho-L-homoserine. ATP + L-Homoserine <=> ADP + O-Phospho-L-homoserine (R01771, EC 2.7.1.39). Catalysed by homoserine kinase: NT08PM_1222.
(5) O-Phospho-L-homoserine => L-Threonine. O-Phospho-L-homoserine + H2O <=> L-Threonine + Orthophosphate (R01466, EC 4.2.3.1). Catalysed by threonine synthase: NT08PM_1221.

[Serine biosynthesis, glycerate-3P => serine (module M00020, complete in this genome)]
(1) 3-Phospho-D-glycerate <=> 3-Phosphonooxypyruvate. 3-Phospho-D-glycerate + NAD+ <=> 3-Phosphonooxypyruvate + NADH + H+ (R01513, EC 1.1.1.95). Catalysed by D-3-phosphoglycerate dehydrogenase / 2-oxoglutarate reductase: NT08PM_2006.
(2) 3-Phosphonooxypyruvate <=> O-Phospho-L-serine. O-Phospho-L-serine + 2-Oxoglutarate <=> 3-Phosphonooxypyruvate + L-Glutamate (R04173, EC 2.6.1.52). Catalysed by phosphoserine aminotransferase: NT08PM_0423.
(3) O-Phospho-L-serine => L-Serine. O-Phospho-L-serine + H2O <=> L-Serine + Orthophosphate (R00582, EC 3.1.3.3). Catalysed by phosphoserine phosphatase: NT08PM_1991.

[Further reactions]
* Glycine <=> L-Serine. 5,10-Methylenetetrahydrofolate + Glycine + H2O <=> Tetrahydrofolate + L-Serine (R00945, EC 2.1.2.1). Catalysed by glycine hydroxymethyltransferase: NT08PM_1102.
* L-Serine => Pyruvate. L-Serine <=> Pyruvate + Ammonia (R00220, EC 4.3.1.17, 4.3.1.19). Catalysed by L-serine dehydratase: NT08PM_1358; threonine dehydratase: NT08PM_1961.
* Dihydrolipoylprotein => Lipoylprotein. Dihydrolipoylprotein + NAD+ <=> Lipoylprotein + NADH + H+ (R03815, EC 1.8.1.4). Catalysed by dihydrolipoyl dehydrogenase: NT08PM_0365.
* L-Allothreonine => L-2-Amino-3-oxobutanoic acid. L-Allothreonine + NADP+ <=> L-2-Amino-3-oxobutanoic acid + NADPH + H+ (R10851, EC 1.1.1.381). Catalysed by 3-hydroxy acid dehydrogenase / malonic semialdehyde reductase: NT08PM_0721.
* L-Threonine => 2-Oxobutanoate. L-Threonine <=> 2-Oxobutanoate + Ammonia (R00996, EC 4.3.1.19). Catalysed by threonine dehydratase: NT08PM_1961.
* L-Serine <=> D-Serine (R00589, EC 5.1.1.10). Catalysed by amino-acid racemase: NT08PM_1963.
* L-Serine => Phosphatidylserine. CDP-diacylglycerol + L-Serine <=> CMP + Phosphatidylserine (R01800, EC 2.7.8.8). Catalysed by CDP-diacylglycerol---serine O-phosphatidyltransferase: NT08PM_1538.
* L-Serine => L-Tryptophan. L-Serine + Indoleglycerol phosphate <=> L-Tryptophan + D-Glyceraldehyde 3-phosphate + H2O (R02722, EC 4.2.1.20). Catalysed by tryptophan synthase alpha chain: NT08PM_0723; tryptophan synthase beta chain: NT08PM_0722.
* D-Glycerate <=> Hydroxypyruvate. D-Glycerate + NAD+ <=> Hydroxypyruvate + NADH + H+ (R01388, EC 1.1.1.29). Catalysed by glycerate dehydrogenase: NT08PM_0741.
* D-Glycerate => 2-Phospho-D-glycerate. D-Glycerate + ATP <=> 2-Phospho-D-glycerate + ADP (R08572, EC 2.7.1.165). Catalysed by glycerate 2-kinase: NT08PM_2095.
* 2-Phospho-D-glycerate <=> 3-Phospho-D-glycerate (R01518, EC 5.4.2.11). Catalysed by 2,3-bisphosphoglycerate-dependent phosphoglycerate mutase: NT08PM_1832.

[Modules complete in this genome]
* Serine biosynthesis, glycerate-3P => serine (M00020)
* Threonine biosynthesis, aspartate => homoserine => threonine (M00018)
